Cardiolipin Biosynthesis CL(22:5(4Z,7Z,10Z,13Z,16Z)/14:0/22:6(4Z,7Z,10Z,13Z,16Z,19Z)/20:5(5Z,8Z,11Z,14Z,17Z)) (SMP0673514)

Organism: Rattus norvegicus
Category: Metabolite Pathway / Metabolic

Summary
Cardiolipin (CL) is an important component of the inner mitochondrial membrane where it constitutes about 20% of the total lipid composition. It is essential for the optimal function of numerous enzymes that are involved in mitochondrial energy metabolism (Wikipedia). Cardiolipin biosynthesis occurs mainly in the mitochondria, but there also exists an alternative synthesis route for CDP-diacylglycerol that takes place in the endoplasmic reticulum. This second route may supplement this pathway. All membrane-localized enzymes are coloured dark green in the image. First, dihydroxyacetone phosphate (or glycerone phosphate) from glycolysis is used by the cytosolic enzyme glycerol-3-phosphate dehydrogenase [NAD(+)] to synthesize sn-glycerol 3-phosphate. Second, the mitochondrial outer membrane enzyme glycerol-3-phosphate acyltransferase esterifies an acyl-group to the sn-1 position of sn-glycerol 3-phosphate to form 1-acyl-sn-glycerol 3-phosphate (lysophosphatidic acid or LPA). Third, the enzyme 1-acyl-sn-glycerol-3-phosphate acyltransferase converts LPA into phosphatidic acid (PA or 1,2-diacyl-sn-glycerol 3-phosphate) by esterifying an acyl-group to the sn-2 position of the glycerol backbone. PA is then transferred to the inner mitochondrial membrane to continue cardiolipin synthesis. Fourth, magnesium-dependent phosphatidate cytidylyltransferase catalyzes the conversion of PA into CDP-diacylglycerol. Fifth, CDP-diacylglycerol--glycerol-3-phosphate 3-phosphatidyltransferase synthesizes phosphatidylglycerophosphate (PGP). Sixth, phosphatidylglycerophosphatase and protein-tyrosine phosphatase dephosphorylates PGP to form phosphatidylglycerol (PG). Last, cardiolipin synthase catalyzes the synthesis of cardiolipin by transferring a phosphatidyl group from a second CDP-diacylglycerol to PG. It requires a divalent metal cation cofactor.

References
PMID 15057822, PMID 22673903, PMID 15489334, PMID 15632090